AGORA2 Streptococcus agalactiae GB00865, a genome-scale metabolic model of Streptococcus agalactiae GB00865: subsystems with one or two reactions

1. 4-oxalocrotonate tautomerase, EC 5.3.2.6
   2-Hydroxymuconate ⇌ 4-Oxalocrotonate  (cytosol)
   Genes: SAG0341_RS113765
2. 4-carboxymuconolactone decarboxylase, EC 4.1.1.44
   2-Carboxy-2,5-dihydro-5-oxofuran-2-acetate + H+ → 5-Oxo-4,5-dihydrofuran-2-acetate + CO2  (cytosol)
   Genes: QOR44_RS02390 [WP_000660666.1] or SAG0341_RS119720
Subsystem: Benzoate degradation

1. 2-Isopentenyl-diphosphate:ATP delta2-isopentenyltransferase
   ATP + Dimethylallyl diphosphate + H+ ⇌ Isopentenyladenosine-5-triphosphate + Diphosphate  (cytosol)
   Genes: SAG0341_RS119650 or WP_000690162.1
2. 2-Isopentenyl-diphosphate:ADP delta2-isopentenyltransferase
   ADP + Dimethylallyl diphosphate + H+ ⇌ Isopnetenyladenosine-5-diphosphate + Diphosphate  (cytosol)
   Genes: SAG0341_RS119650 or WP_000690162.1
Subsystem: Zeatin biosynthesis

1. (3S)-3-Hydroxyacyl-CoA:NAD+ oxidoreductase
   (Hydroxymethylphenyl)succinyl-CoA + NAD+ ⇌ Benzoylsuccinyl-CoA + H+ + NADH  (cytosol)
   Genes: SAG0341_RS116100
2. 4-Carboxymethyl-4-methylbut-2-en-1,4-olide methylmutase
   4-Methylmuconolactone ⇌ 3-Methylmuconolactone  (cytosol)
   Genes: WP_001182532.1
Subsystem: Toluene degradation

1. 3-Hydroxypropionyl-CoA hydro-lyase
   3-hydroxypropanoyl-CoA(4-) ⇌ H2O + acryloyl-CoA(4-)  (cytosol)
   Genes: WP_000667365.1
Subsystem: Carbon fixation pathways in prokaryotes

1. UDP-apiose:apigenin 7-O-beta-D-glucoside 2-O-beta-D-apiofuranosyltransferase
   Apigenin 7-O-beta-D-glucoside + UDP-apiose ⇌ Apigenin 7-O-[beta-D-apiosyl-(1->2)-beta-D-glucoside] + H+ + UDP  (cytosol)
   Genes: SAG0341_RS118340
2. Digalacturonate hydrolase
   Digalacturonate + H2O ⇌ 2 D-Galacturonate  (cytosol)
   Genes: SAG0341_RS115365
Subsystem: Plant polysaccharide degradation

1. CMP-N-acetylneuraminate:alpha-N-acetylneuraminyl-2,3-beta-D-galactoside alpha-2,8-N-acetylneuraminyltransferase
   CMP-N-acetyl-beta-neuraminate(2-) + alpha-N-acetylneuraminosyl-(2->3)-beta-D-galactosyl-(1->4)-beta-D-glucosylceramide(1-) ⇌ CMP + GD3 + H+  (cytosol)
   Genes: SAG0341_RS118725
2. CMP-N-acetylneuraminate:alpha-N-acetylneuraminyl-2,3-beta-D-galactoside alpha-2,8-N-acetylneuraminyltransferase
   alpha-N-Acetylneuraminyl-2,3-beta-D-galactosyl-R + CMP-N-acetyl-beta-neuraminate(2-) ⇌ alpha-N-Acetylneuraminyl-2,8-alpha-N-acetylneuraminyl-2,3-beta-D- galactosyl-R + CMP + H+  (cytosol)
   Genes: SAG0341_RS118725
Subsystem: N-glycan degradation

1. L-ascorbate 6-phosphate lactonase, EC 3.1.1.-
   L-ascorbate-6-phosphate + H2O → 3-keto-L-gulonate-6-phosphate + H+  (cytosol)
   Genes: SAG0341_RS115010
2. galactarate dehydratase, EC 4.2.1.42
   D-Galactarate → 5-Dehydro-4-deoxy-D-glucarate + H2O  (cytosol)
   Genes: SAG0341_RS121290 or WP_000277598.1 or SAG0341_RS119435
Subsystem: Ascorbate and aldarate metabolism

1. biotin-carboxyl-carrier-protein:carbon-dioxide ligase (ADP-forming)
   Holocarboxylase (biotin covalent bound to Lys residue of apoC) + ATP + Bicarbonate → ADP + Carboxybiotin-carboxyl-carrier protein + H+ + phosphate  (cytosol)
   Genes: (unknown gene and SAG0341_RS118105 and SAG0341_RS118115 and SAG0341_RS112695) or WP_001084004.1
2. Biotin synthase, EC 2.8.1.6
   S-Adenosyl-L-methionine + Dethiobiotin + Sulfur → Biotin + 5-Deoxyadenosine + H+ + L-methionine  (cytosol)
   Genes: WP_000009961.1 or SAG0341_RS118560
Subsystem: Biotin metabolism

1. biuret amidohydrolase
   Biuret + H2O ⇌ Allophanate + Ammonium  (cytosol)
   Genes: WP_000594935.1 or SAG0341_RS115225 or def [WP_001272875.1] or SAG0341_RS121705
2. Biuret amidohydrolase
   Biuret + H2O + H+ ⇌ CO2 + Ammonium + Urea  (cytosol)
   Genes: WP_000594935.1 or SAG0341_RS121705 or SAG0341_RS115225 or def [WP_001272875.1]
Subsystem: Atrazine degradation

1. (3S)-citryl-CoA oxaloacetate-lyase (acetyl-CoA-forming)
   (3S)-Citryl-CoA ⇌ Acetyl-CoA + H+ + Oxaloacetate  (cytosol)
   Genes: SAG0341_RS114030 or WP_000134312.1
2. methyloxaloacetate carboxy-lyase (2-oxobutanoate-forming)
   2-Oxobutanoate + CO2 ⇌ H+ + Methyloxaloacetate  (cytosol)
   Genes: WP_000348821.1 or SAG0341_RS121750
Subsystem: C5-branched dibasic acid metabolism

1. 3alpha,7alpha,24-trihydroxy-5beta-cholestanoyl-CoA oxidoreductase (NAD)
   25(S)-trihydroxycoprostanoyl-CoA + NAD+ ⇌ 3a,7a-Dihydroxy-5b-24-oxocholestanoyl-CoA + H+ + NADH  (cytosol)
   Genes: SAG0341_RS116100
Subsystem: Steroid metabolism

1. glutamyl-tRNA reductase, EC 1.2.1.70
   L-Glutamyl-tRNA(Glu) + H+ + NADPH → L-Glutamate 1-semialdehyde + NADP+ + tRNA (Glu)  (cytosol)
2. Glutamyl-tRNA synthetase, EC 6.1.1.17
   ATP + L-glutamate + tRNA (Glu) → AMP + L-Glutamyl-tRNA(Glu) + Diphosphate  (cytosol)
   Genes: SAG0341_RS112015
Subsystem: tRNA Charging

1. Sphingomyelin Phosphodiesterase, EC 3.1.4.12
   H2O + sphingomyelin betaine → choline phosphate(1-) + N-acylsphingosine + H+  (cytosol)
   Genes: SAG0341_RS115445 or WP_000033935.1
Subsystem: Sphingolipid metabolism

1. isochorismatase, EC 3.3.2.1
   H2O + Isochorismate → 2,3-Dihydro-2,3-dihydroxybenzoate + Pyruvate  (cytosol)
   Genes: WP_000128173.1 or SAG0341_RS116165 or WP_000158740.1
Subsystem: Biosynthesis of siderophore group nonribosomal peptides

1. 3-deoxy-manno-octulosonate cytidylyltransferase, EC 2.7.7.38
   CTP + 3-Deoxy-D-manno-2-octulosonate → CMP-3-deoxy-D-manno-octulosonate + Diphosphate  (cytosol)
   Genes: SAG0341_RS115320 or QOR44_RS09075 [WP_000664686.1]
2. dTDP-4-dehydrorhamnose reductase, reversible, EC 1.1.1.133
   dTDP-4-dehydro-6-deoxy-L-mannose(2-) + H+ + NADPH ⇌ dTDP-L-rhamnose + NADP+  (cytosol)
   Genes: SAG0341_RS121250 or SAG0341_RS121250
Subsystem: Lipopolysaccharide biosynthesis

1. [Protein]-L-serine epimerase
   Protein serine ⇌ [Protein]-D-serine  (cytosol)
   Genes: WP_000378349.1 or SAG0341_RS116440
2. ATP:protein-L-histidine N(pi)-phosphotransferase
   ATP + Protein histidine → ADP + H+ + Protein N-pros-phosphohistidine  (cytosol)
   Genes: SAG0341_RS116850 or WP_000047534.1
Subsystem: Histone phosphorylation

1. cis-2-Methyl-5-isopropylhexa-2,5-dienal dehydrogenase
   cis-2-Methyl-5-isopropylhexa-2,5-dienal + H2O + NAD+ ⇌ cis-2-Methyl-5-isopropylhexa-2,5-dienoic acid + 2 H+ + NADH  (cytosol)
   Genes: WP_000542446.1 or SAG0341_RS119025
2. trans-2-Methyl-5-isopropylhexa-2,5-dienal dehydrogenase
   H2O + NAD+ + trans-2-Methyl-5-isopropylhexa-2,5-dienal ⇌ 2 H+ + NADH + trans-2-Methyl-5-isopropylhexa-2,5-dienoic acid  (cytosol)
   Genes: SAG0341_RS119025 or WP_000542446.1
Subsystem: Limonene and pinene degradation

1. N-Methyl-2-oxoglutaramate methylamidohydrolase
   H2O + N-Methyl-2-oxoglutaramate ⇌ 2-Oxoglutarate + methylammonium  (cytosol)
   Genes: WP_000392200.1 or WP_001875682.1 or WP_000231326.1 or WP_000511832.1 or WP_000824615.1
Subsystem: Primary amine metabolism

1. nitrate reductase NADPH, EC 1.7.1.3
   H+ + NADPH + Nitrate → H2O + NADP+ + Nitrite  (cytosol)
   Genes: SAG0341_RS113800
Subsystem: Nitrogen metabolism

1. Oxaloacetate Decarboxylase, EC 1.1.1.38, 1.1.1.40, 4.1.1.-, 4.1.1.3
   H+ + Oxaloacetate → CO2 + Pyruvate  (cytosol)
   Genes: WP_000348821.1 or SAG0341_RS121750
2. ATP:(R)-Glycerate 3-Phosphotransferase Ec:2.7.1.31
   ATP + D-glycerate → 3-Phospho-D-glycerate + ADP + H+  (cytosol)
   Genes: WP_000869908.1 or SAG0341_RS115715 or SAG0341_RS0111705 or SAG0341_RS112875 or SAG0341_RS119115
Subsystem: Unassigned

1. (Z)-phenylacetaldehyde-oxime hydro-lyase
   (Z)-Phenylacetaldehyde oxime ⇌ Benzyl cyanide + H2O  (cytosol)
   Genes: WP_000369172.1 or SAG0341_RS116045 or WP_000625941.1
Subsystem: Cyanoamino acid metabolism

1. Inorganic Diphosphatase, EC 3.6.1.1
   H2O + Diphosphate → H+ + 2 phosphate  (cytosol)
   Genes: SAG0341_RS121385 or QOR44_RS06870 [WP_000036019.1]
Subsystem: Oxidative phosphorylation

1. RE1944, EC 2.3.1.65
   ATP + Lipoate ⇌ lipoyl-AMP(1-) + Diphosphate  (cytosol)
   Genes: SAG0341_RS112445 or SAG0341_RS119010
Subsystem: Lipoate metabolism

1. Se-Adenosylselenohomocysteine Hydrolase, EC 3.3.1.1
   H2O + Se-Adenosylselenohomocysteine → Adenosine + Selenohomocysteine  (cytosol)
   Genes: WP_000128173.1 or SAG0341_RS116165 or WP_000158740.1
2. Selenate Adenylyltransferase, EC 2.7.7.4
   ATP + H+ + selenate → Adenylylselenate + Diphosphate  (cytosol)
   Genes: WP_000802348.1
Subsystem: Selenoamino acid metabolism

1. Superoxide Dismutase, EC 1.15.1.1
   2 H+ + 2 superoxide → Hydrogen peroxide + O2  (cytosol)
   Genes: SAG0341_RS112900
2. hydrogen peroxide reductase (thioredoxin), EC 1.11.1.7
   Hydrogen peroxide + Reduced thioredoxin → 2 H2O + Oxidized thioredoxin  (cytosol)
   Genes: SAG0341_RS120390
Subsystem: ROS detoxification

1. Hypotaurine:NAD+ Oxidoreductase
   H2O + Hypotaurine + NAD+ ⇌ H+ + NADH + Taurine  (cytosol)
   Genes: WP_000043884.1
2. L-arginine:taurine amidinotransferase
   L-arginine + Taurine ⇌ Ornithine + Taurocyamine  (cytosol)
   Genes: SAG0341_RS115055 or fsa [WP_000873297.1] or SAG0341_RS114955
Subsystem: Taurine and hypotaurine metabolism

1. triphosphoribosyl-dephospho-CoA synthase
   ATP + Dephospho-CoA + H+ ⇌ Adenine + 2-(5-triphosphoribosyl)-3-dephospho-CoA  (cytosol)
   Genes: QOR44_RS02145 [WP_000156042.1] or WP_000103845.1 or SAG0341_RS121550 or SAG0341_RS116510 or upp [WP_000514490.1]
2. Peptide-methionine thioredoxin-disulfide S-oxidoreductase
   H2O + Peptide-L-methionine + Oxidized thioredoxin ⇌ Peptide-L-methionine (R)-S-oxide + Reduced thioredoxin  (cytosol)
   Genes: SAG0341_RS112340
Subsystem: Others

1. ATP:Pantothenate 4-Phosphotransferase, EC 2.7.1.33
   N-[(R)-pantothenoyl]-L-cysteinate + ATP ⇌ N-((R)-4-Phosphopantothenoyl)-L-cysteine + ADP + H+  (cytosol)
   Genes: SAG0341_RS116955
Subsystem: CoA catabolism

1. Alcohol Dehydrogenase Bile Acid Biosynthesis
   NAD+ + 5beta-cholestane-3alpha,7alpha,26-triol ⇌ H+ + NADH + 3alpha,7alpha-dihydroxy-5beta-cholestan-26-al  (cytosol)
   Genes: QOR44_RS07990 [WP_001200719.1] or SAG0341_RS113635 or SAG0341_RS113630 or SAG0341_RS119705
Subsystem: Bile acid synthesis